One subsystem of blankName (saracardoso/Metabolic_Models), a genome-scale metabolic model of Homo sapiens: 572 reactions and 55 genes (part 2 of 4).

- 6'-beta-hydroxy-methyl-simvastatin-lactone form [cytosol] → 6'-beta-hydroxy-methyl-simvastatin-lactone form [endoplasmic reticulum]. 6HMSMVitr, no gene assigned. Closed in the default model.
- 6-hydroxy-fluvastatin [cytosol] → 6-hydroxy-fluvastatin [endoplasmic reticulum]. 6OHFVSitr, no gene assigned. Closed in the default model.
- 6-hydroxy-fluvastatin-glucuronide [cytosol] → 6-hydroxy-fluvastatin-glucuronide [endoplasmic reticulum]. 6OHFVSGLUitr, no gene assigned. Closed in the default model.
- AM1Ac (cyclosporine) [cytosol] → AM1Ac (cyclosporine) [endoplasmic reticulum]. AM1ACCSitr, no gene assigned. Closed in the default model.
- AM1c-glucuronide (cyclosporine) [cytosol] → AM1c-glucuronide (cyclosporine) [endoplasmic reticulum]. AM1CGLCitr, no gene assigned. Closed in the default model.
- S-carboxy ibuprofen glucuronide [cytosol] → S-carboxy ibuprofen glucuronide [endoplasmic reticulum]. CARIBUPGLU_Sitr, no gene assigned. Closed in the default model.
- cerivastatin-M31 [cytosol] → cerivastatin-M31 [endoplasmic reticulum]. CRVSM31itr, no gene assigned. Closed in the default model.
- deoxy-fluvastatin-dinor [cytosol] → deoxy-fluvastatin-dinor [peroxisome]. DEOXFVSitx, no gene assigned. Closed in the default model.
- N-desisopropyl-fluvastatin [cytosol] → N-desisopropyl-fluvastatin [endoplasmic reticulum]. DESFVSitr, no gene assigned. Closed in the default model.
- 31-O-Desmethyl,19-Hydroxy,37, 39-Epoxy-tacrolimus [cytosol] → 31-O-Desmethyl,19-Hydroxy,37, 39-Epoxy-tacrolimus [endoplasmic reticulum]. EPOXTACitr, no gene assigned. Closed in the default model.
- des-isopropyl-dihydro-fluvastatin-tetranor [cytosol] → des-isopropyl-dihydro-fluvastatin-tetranor [endoplasmic reticulum]. FVSTETitr, no gene assigned. Closed in the default model.
- UDP-glucuronate + des-isopropyl-dihydro-fluvastatin-tetranor → H+ + UDP + des-isopropyl-dihydro-fluvastatin-tetranor-glucuronide in the endoplasmic reticulum. glucuronidation of des-isopropyl-dihydro-fluvastatin-tetranor, no gene assigned. PMID 8104114. Closed in the default model.
- des-isopropyl-dihydro-fluvastatin-tetranor-glucuronide [cytosol] → des-isopropyl-dihydro-fluvastatin-tetranor-glucuronide [endoplasmic reticulum]. FVSTETGLUitr, no gene assigned. Closed in the default model.
- glucuronide-conjugate of 3-methoxy-acetaminophen [cytosol] → glucuronide-conjugate of 3-methoxy-acetaminophen [endoplasmic reticulum]. GLC3MEACPitr, no gene assigned. Closed in the default model.
- glucuronide-thiomethyl-acetaminophen conjugate [cytosol] → glucuronide-thiomethyl-acetaminophen conjugate [endoplasmic reticulum]. GTACMPitr, no gene assigned. Closed in the default model.
- Losartan-N1-glucuronide [cytosol] → Losartan-N1-glucuronide [endoplasmic reticulum]. LSTN1GLUCitr, no gene assigned. Closed in the default model.
- Losartan-M1 [cytosol] → Losartan-M1 [endoplasmic reticulum]. LSTNM1itr, no gene assigned. Closed in the default model.
- Losartan-M2 [cytosol] → Losartan-M2 [endoplasmic reticulum]. LSTNM2itr, no gene assigned. Closed in the default model.
- Losartan-M4 (glucuronide derivative) [cytosol] → Losartan-M4 (glucuronide derivative) [endoplasmic reticulum]. LSTNM4itr, no gene assigned. Closed in the default model.
- Losartan-M5 [cytosol] → Losartan-M5 [endoplasmic reticulum]. LSTNM5itr, no gene assigned. Closed in the default model.
- N-desmethyl-rosuvastatin [cytosol] → N-desmethyl-rosuvastatin [endoplasmic reticulum]. NDERSVitr, no gene assigned. Closed in the default model.
- pitavastatin-M3 [cytosol] → pitavastatin-M3 [endoplasmic reticulum]. PTVSTM3itr, no gene assigned. Closed in the default model.
- rosuvastatin-5S-lactone [cytosol] → rosuvastatin-5S-lactone [endoplasmic reticulum]. RSVLACitr, no gene assigned. Closed in the default model.
- Torasemide-M3 [cytosol] → Torasemide-M3 [endoplasmic reticulum]. TMDM3itr, no gene assigned. Closed in the default model.
- Torasemide-M5 [cytosol] → Torasemide-M5 [endoplasmic reticulum]. TMDM5itr, no gene assigned. Closed in the default model.
- thiomethyl-sulphoxide-acetaminophen-glucuronide [cytosol] → thiomethyl-sulphoxide-acetaminophen-glucuronide [endoplasmic reticulum]. TSACMGLUCitr, no gene assigned. Closed in the default model.
- H2O2 [endoplasmic reticulum] → H2O2 [cytosol]. H2O2itr, no gene assigned. Closed in the default model.
- H2O + NAD+ + UDP-glucuronate → CO2 + NADH + udp-ribose in the cytosol. UDPRIBc, no gene assigned. Closed in the default model.
- PAPS [endoplasmic reticulum] → PAPS [cytosol]. PAPSitr, no gene assigned. Closed in the default model.
- PAPS + acetaminophen/paracetamol → H+ + PAP + sulphate-conjugate-acetaminophen in the cytosol. sulphation of acetaminophen in hepatocytes (EC 2.8.2.1), encoded by SULT1A1. PMID 2088871, 11535246, 9194521, 11215692. Closed in the default model.
- ATP [cytosol] + H2O [cytosol] + sulphate-conjugate-acetaminophen [cytosol] → ADP [cytosol] + H+ [cytosol] + Pi [cytosol] + sulphate-conjugate-acetaminophen [extracellular]. efflux of acetaminophen-sulphate into hepatic vein, encoded by ABCC3 or ABCC4. PMID 17640958. Closed in the default model.
- PAPS + cyclosporine → H+ + PAP + cyclosporine-sulphate in the cytosol. conjugation of cyclosporine with sulphate for excretion in hepatocytes, no gene assigned. PMID 8361996. Closed in the default model.
- ATP [cytosol] + H2O [cytosol] + cyclosporine-sulphate [cytosol] → ADP [cytosol] + H+ [cytosol] + Pi [cytosol] + cyclosporine-sulphate [extracellular]. efflux of cyclosporine-sulphate into bile, no gene assigned. PMID 8361996, 8595701, 3276417, 1788988. Closed in the default model.
- cyclosporine-sulphate [cytosol] → cyclosporine-sulphate [extracellular]. efflux of cyclosporine-sulphate into hepatic vein, no gene assigned. PMID 8361996, 8595701, 3276417, 1788988. Closed in the default model.
- PAPS + thiomethyl-conjugate-acetaminophen → H+ + PAP + sulphate-conjugate of thiomethyl-acetaminophen in the cytosol. sulphation of thiomethyl-acetaminophen conjugate in hepatocytes, no gene assigned. PMID 1026559. Closed in the default model.
- ATP [cytosol] + H2O [cytosol] + sulphate-conjugate of thiomethyl-acetaminophen [cytosol] → ADP [cytosol] + H+ [cytosol] + Pi [cytosol] + sulphate-conjugate of thiomethyl-acetaminophen [extracellular]. efflux of sulphate-thiomethyl-acetaminophen conjugate into hepatic vein, no gene assigned. PMID 1026559, 11215692. Closed in the default model.
- PAPS + thiomethyl-sulphoxide-conjugate-acetaminophen → H+ + PAP + thiomethyl-sulphoxide-acetaminophen-sulphate in the cytosol. sulphation of thiomethyl-sulphoxide-conjugate of acetaminophen in hepatocytes, no gene assigned. PMID 1026559. Closed in the default model.
- ATP [cytosol] + H2O [cytosol] + thiomethyl-sulphoxide-acetaminophen-sulphate [cytosol] → ADP [cytosol] + H+ [cytosol] + Pi [cytosol] + thiomethyl-sulphoxide-acetaminophen-sulphate [extracellular]. efflux of thiomethyl-sulphoxide-acetaminophen-sulphate into hepatic vein, no gene assigned. PMID 1026559, 11215692. Closed in the default model.
- H+ + NADPH + O2 + Tacrolimus → H2O + NADP+ + 12-HT or M-VI, 12-hydroxy tacrolimus in the endoplasmic reticulum. oxidation of tacrolimus in hepatocytes (EC 1.14.13.-, 1.14.14.1), encoded by CYP3A5 or CYP3A4. PMID 16501005, 12190331, 7536652, 1382896, 17965516. Closed in the default model.
- 12-HT or M-VI, 12-hydroxy tacrolimus [endoplasmic reticulum] → 12-HT or M-VI, 12-hydroxy tacrolimus [cytosol]. 12HTACRitr, no gene assigned. Closed in the default model.
- ATP [cytosol] + H2O [cytosol] + 12-HT or M-VI, 12-hydroxy tacrolimus [cytosol] → ADP [cytosol] + H+ [cytosol] + Pi [cytosol] + 12-HT or M-VI, 12-hydroxy tacrolimus [extracellular]. efflux of 12-hydroxy tacrolimus into intestinal lumen by ABC transporter, no gene assigned. PMID 12190331. Closed in the default model.
- 12-HT or M-VI, 12-hydroxy tacrolimus [cytosol] → 12-HT or M-VI, 12-hydroxy tacrolimus [extracellular]. exit of 12-hydroxy tacrolimus into portal blood, no gene assigned. PMID 12676880, 8732283, 12676880. Closed in the default model.
- H+ + SAH + 13-O-desmethyl tacrolimus, 13-DMT or M-I → SAM + 13,31-O-Didesmethyl-tacrolimus in the endoplasmic reticulum. demethylation of 13-O-desmethyl-tacrolimus to 13,31-O-Didesmethyl-tacrolimus in hepatocytes, no gene assigned. PMID 12190331, 7536652, 17965516. Closed in the default model.
- 13,31-O-Didesmethyl-tacrolimus [endoplasmic reticulum] → 13,31-O-Didesmethyl-tacrolimus [cytosol]. 13HTACRitr, no gene assigned. Closed in the default model.
- ATP [cytosol] + H2O [cytosol] + 13,31-O-Didesmethyl-tacrolimus [cytosol] → ADP [cytosol] + H+ [cytosol] + Pi [cytosol] + 13,31-O-Didesmethyl-tacrolimus [extracellular]. efflux of 13,31-O-Didesmethyl-tacrolimus into bile, no gene assigned. PMID 10348790, 17965516, 12190331, 7534100. Closed in the default model.
- 13,31-O-Didesmethyl-tacrolimus [cytosol] → 13,31-O-Didesmethyl-tacrolimus [extracellular]. exit of 13,31-O-Didesmethyl-tacrolimus into hepatic vein, no gene assigned. PMID 10348790, 17965516, 12190331, 7534100. Closed in the default model.
- H+ + SAH + 31-DMT or M-II, 31-O-desmethyl tacrolimus → SAM + 13,31-O-Didesmethyl-tacrolimus in the endoplasmic reticulum. demethylation of 31-O-desmethyl-tacrolimus to 13,31-O-Didesmethyl-tacrolimus in hepatocytes, no gene assigned. PMID 12190331, 7536652, 17965516. Closed in the default model.
- H+ + SAH + Tacrolimus → SAM + 13-O-desmethyl tacrolimus, 13-DMT or M-I in the endoplasmic reticulum. demthylation of tacrolimus to 13-O-desmethyl tacrolimus in hepatocytes, no gene assigned. PMID 16501005, 12190331, 7536652, 1382896. Closed in the default model.
- H+ + SAH + 13-O-desmethyl tacrolimus, 13-DMT or M-I → SAM + 13,15-O-didesmethyl tacrolimus in the endoplasmic reticulum. demthylation of 13-O-desmethyl tacrolimus to 13,15-O-didesmethyl tacrolimus in hepatocytes, no gene assigned. PMID 16501005, 12190331, 7536652, 1382896. Closed in the default model.
- 13,15-O-didesmethyl tacrolimus [endoplasmic reticulum] → 13,15-O-didesmethyl tacrolimus [cytosol]. 1513TACRitr, no gene assigned. Closed in the default model.
- ATP [cytosol] + H2O [cytosol] + 13,15-O-didesmethyl tacrolimus [cytosol] → ADP [cytosol] + H+ [cytosol] + Pi [cytosol] + 13,15-O-didesmethyl tacrolimus [extracellular]. efflux of 13,15-O-didesmethyl tacrolimus into intestinal lumen by ABC transporter, no gene assigned. PMID 12190331. Closed in the default model.
- 13,15-O-didesmethyl tacrolimus [cytosol] → 13,15-O-didesmethyl tacrolimus [extracellular]. exit of 13,15-O-didesmethyl tacrolimus into portal blood, no gene assigned. PMID 12676880, 8732283, 12676880. Closed in the default model.
- 13-O-desmethyl tacrolimus, 13-DMT or M-I [endoplasmic reticulum] → 13-O-desmethyl tacrolimus, 13-DMT or M-I [cytosol]. 13DMTitr, no gene assigned. Closed in the default model.
- ATP [cytosol] + H2O [cytosol] + 13-O-desmethyl tacrolimus, 13-DMT or M-I [cytosol] → ADP [cytosol] + H+ [cytosol] + Pi [cytosol] + 13-O-desmethyl tacrolimus, 13-DMT or M-I [extracellular]. efflux of 13-O-desmethyl tacrolimus into intestinal lumen by ABC transporter, no gene assigned. PMID 12190331. Closed in the default model.
- 13-O-desmethyl tacrolimus, 13-DMT or M-I [cytosol] → 13-O-desmethyl tacrolimus, 13-DMT or M-I [extracellular]. exit of 13-O-desmethyl tacrolimus into portal blood, no gene assigned. PMID 12676880, 8732283, 12676880. Closed in the default model.
- H+ + NADPH + O2 + 4-OH-midazolam → H2O + NADP+ + 1,4-Dihydroxy-midazolam in the endoplasmic reticulum. oxidation of 4-OH-midazolam to 1,4-Dihydroxy-midazolam in hepatocytes (EC 1.14.13.-, 1.14.14.1), encoded by CYP3A5 or CYP3A4. PMID 8689807, 3196361, 8185679, 18256203, 17635335. Closed in the default model.
- 1,4-Dihydroxy-midazolam [endoplasmic reticulum] → 1,4-Dihydroxy-midazolam [cytosol]. 14HMDZitr, no gene assigned. Closed in the default model.
- 1,4-Dihydroxy-midazolam [cytosol] → 1,4-Dihydroxy-midazolam [extracellular]. efflux of 1,4-Dihydroxy-midazolam into hepatic vein, no gene assigned. PMID 18256203, 7199324. Closed in the default model.
- H+ + NADPH + O2 + 1'-OH-midazolam → H2O + NADP+ + 1,4-Dihydroxy-midazolam in the endoplasmic reticulum. oxidation of 1-OH-midazolam to 1,4-Dihydroxy-midazolam in hepatocytes (EC 1.14.13.-, 1.14.14.1), encoded by CYP3A5 or CYP3A4. PMID 8689807, 3196361, 8185679, 18256203, 17635335. Closed in the default model.
- H+ + SAH + 15-DMT or M-III, 15-O-desmethyl tacrolimus → SAM + 13,15-O-didesmethyl tacrolimus in the endoplasmic reticulum. demthylation of 15-O-desmethyl tacrolimus to 13,15-O-didesmethyl tacrolimus in hepatocytes, no gene assigned. PMID 12190331, 7536652, 17965516. Closed in the default model.
- H+ + SAH + 15-DMT or M-III, 15-O-desmethyl tacrolimus → SAM + 15,31-O-Didesmethyl-tacrolimus in the endoplasmic reticulum. demethylation of 15-O-desmethyl tacrolimus to 15, 31-O-Didesmethyl-tacrolimus in hepatocytes, no gene assigned. PMID 12190331, 7536652, 17965516. Closed in the default model.
- 15,31-O-Didesmethyl-tacrolimus [endoplasmic reticulum] → 15,31-O-Didesmethyl-tacrolimus [cytosol]. 1531TACRitr, no gene assigned. Closed in the default model.
- ATP [cytosol] + H2O [cytosol] + 15,31-O-Didesmethyl-tacrolimus [cytosol] → ADP [cytosol] + H+ [cytosol] + Pi [cytosol] + 15,31-O-Didesmethyl-tacrolimus [extracellular]. efflux of 15, 31-O-Didesmethyl-tacrolimus into bile, no gene assigned. PMID 10348790, 17965516, 12190331, 7534100. Closed in the default model.
- 15,31-O-Didesmethyl-tacrolimus [cytosol] → 15,31-O-Didesmethyl-tacrolimus [extracellular]. exit of 15, 31-O-Didesmethyl-tacrolimus into hepatic vein, no gene assigned. PMID 10348790, 17965516, 12190331, 7534100. Closed in the default model.
- H+ + SAH + 31-DMT or M-II, 31-O-desmethyl tacrolimus → SAM + 15,31-O-Didesmethyl-tacrolimus in the endoplasmic reticulum. demethylation of 31-O-desmethyl tacrolimus to 15, 31-O-Didesmethyl-tacrolimus in hepatocytes, no gene assigned. PMID 12190331, 7536652, 17965516. Closed in the default model.
- H+ + SAH + Tacrolimus → SAM + 15-DMT or M-III, 15-O-desmethyl tacrolimus in the endoplasmic reticulum. demethylation of tacrolimus to 15-O-desmethyl tacrolimus in hepatocytes, no gene assigned. PMID 16501005, 12190331, 7536652, 1382896. Closed in the default model.
- 15-DMT or M-III, 15-O-desmethyl tacrolimus [endoplasmic reticulum] → 15-DMT or M-III, 15-O-desmethyl tacrolimus [cytosol]. 15DMTitr, no gene assigned. Closed in the default model.
- ATP [cytosol] + H2O [cytosol] + 15-DMT or M-III, 15-O-desmethyl tacrolimus [cytosol] → ADP [cytosol] + H+ [cytosol] + Pi [cytosol] + 15-DMT or M-III, 15-O-desmethyl tacrolimus [extracellular]. efflux of 15-O-desmethyl tacrolimus into intestinal lumen by ABC transporter, no gene assigned. PMID 12190331. Closed in the default model.
- 15-DMT or M-III, 15-O-desmethyl tacrolimus [cytosol] → 15-DMT or M-III, 15-O-desmethyl tacrolimus [extracellular]. exit of 15-O-desmethyl tacrolimus into portal blood, no gene assigned. PMID 12676880, 8732283, 12676880. Closed in the default model.
- UDP-glucuronate + 1'-OH-midazolam → H+ + UDP + 1'-OH-midazolam-glucuronide in the endoplasmic reticulum. glucuronidation of 1-OH-midazolam in enterocytes, encoded by UGT2B4 or UGT2B7 or UGT1A4. PMID 17998299. Closed in the default model.
- 1'-OH-midazolam-glucuronide [endoplasmic reticulum] → 1'-OH-midazolam-glucuronide [cytosol]. 1HMDGLUCitr, no gene assigned. Closed in the default model.
- H+ + NADPH + O2 + Midazolam → H2O + NADP+ + 1'-OH-midazolam in the endoplasmic reticulum. oxidation of midazolam to 1-OH-midazolam in hepatocytes (EC 1.14.13.-, 1.14.14.1), encoded by CYP3A5 or CYP3A4. PMID 8689807, 3196361, 8185679, 18256203, 17635335. Closed in the default model.
- 1'-OH-midazolam [endoplasmic reticulum] → 1'-OH-midazolam [cytosol]. 1OHMDZitr, no gene assigned. Closed in the default model.
- 1'-OH-midazolam [cytosol] → 1'-OH-midazolam [extracellular]. efflux of 1-OH-midazolam into portal blood, no gene assigned. PMID 17498391. Closed in the default model.
- ATP + 2-hydroxy-atorvastatin-acid / ortho-hydroxy-atorvastatin acid → AMP + PPi + 2-hydroxy-atorvastatin-lactone / ortho-hydroxy-atorvastatin lactone in the cytosol. conversion of 2-hydroxy-atorvastatin-acid to its lactone form in hepatocytes, no gene assigned. PMID 11038166, 14531725, 11950779. Closed in the default model.
- H2O + 2-hydroxy-atorvastatin-lactone / ortho-hydroxy-atorvastatin lactone → H+ + 2-hydroxy-atorvastatin-acid / ortho-hydroxy-atorvastatin acid in the cytosol. conversion of 2-hydroxy-atorvastatin-lactone to its acid form in hepatocytes (EC 3.1.1.2), encoded by PON3. PMID 11038166, 14531725, 11950779. Closed in the default model.
- ATP [cytosol] + H2O [cytosol] + 2-hydroxy-atorvastatin-acid / ortho-hydroxy-atorvastatin acid [cytosol] → ADP [cytosol] + H+ [cytosol] + Pi [cytosol] + 2-hydroxy-atorvastatin-acid / ortho-hydroxy-atorvastatin acid [extracellular]. efflux of 2-hydroxy-atorvastatin-acid into bile, encoded by ABCC2 or ABCB1. PMID 17470524, 16258024. Closed in the default model.
- HCO3- [cytosol] + 2-hydroxy-atorvastatin-acid / ortho-hydroxy-atorvastatin acid [extracellular] → HCO3- [extracellular] + 2-hydroxy-atorvastatin-acid / ortho-hydroxy-atorvastatin acid [cytosol]. uptake of 2-hydroxy-atorvastatin-acid into hepatocytes, encoded by SLCO1B1 or SLCO2B1. Closed in the default model.
- 2-hydroxy-atorvastatin-acid / ortho-hydroxy-atorvastatin acid [cytosol] → 2-hydroxy-atorvastatin-acid / ortho-hydroxy-atorvastatin acid [extracellular]. efflux of 2-hydroxy-atorvastatin-acid into portal blood, no gene assigned. PMID 14531725, 9804052, 12036392, 18720283. Closed in the default model.
- ATP [cytosol] + H2O [cytosol] + 2-hydroxy-atorvastatin-lactone / ortho-hydroxy-atorvastatin lactone [cytosol] → ADP [cytosol] + H+ [cytosol] + Pi [cytosol] + 2-hydroxy-atorvastatin-lactone / ortho-hydroxy-atorvastatin lactone [extracellular]. efflux of 2-hydroxy-atorvastatin-lactone into bile, encoded by ABCC2 or ABCB1. PMID 17470524, 16258024. Closed in the default model.
- HCO3- [cytosol] + 2-hydroxy-atorvastatin-lactone / ortho-hydroxy-atorvastatin lactone [extracellular] → HCO3- [extracellular] + 2-hydroxy-atorvastatin-lactone / ortho-hydroxy-atorvastatin lactone [cytosol]. uptake of 2-hydroxy-atorvastatin-lactone into hepatocytes, encoded by SLCO1B1 or SLCO2B1. Closed in the default model.
- 2-hydroxy-atorvastatin-lactone / ortho-hydroxy-atorvastatin lactone [cytosol] → 2-hydroxy-atorvastatin-lactone / ortho-hydroxy-atorvastatin lactone [extracellular]. efflux of 2-hydroxy-atorvastatin-lactone into portal blood, no gene assigned. PMID 14531725, 9804052, 12036392, 18720283. Closed in the default model.
- UDP-glucuronate + 2-hydroxy-atorvastatin-acid / ortho-hydroxy-atorvastatin acid → UDP + 2-hydroxy-atorvastatin-acyl-glucuronide in the endoplasmic reticulum. glucuronidation of 2-hydroxy-atorvastatin-acid in hepatocytes (EC 2.4.1.17), encoded by UGT1A3 or UGT1A4. PMID 17470524, 16258024. Closed in the default model.
- 2-hydroxy-atorvastatin-acyl-glucuronide [endoplasmic reticulum] → 2-hydroxy-atorvastatin-acyl-glucuronide [cytosol]. 2HATVACIDGLUCitr, no gene assigned. Closed in the default model.
- ATP [cytosol] + H2O [cytosol] + 2-hydroxy-atorvastatin-acyl-glucuronide [cytosol] → ADP [cytosol] + H+ [cytosol] + Pi [cytosol] + 2-hydroxy-atorvastatin-acyl-glucuronide [extracellular]. efflux of 2-hydroxy-atorvastatin-acyl-glucuronide into bile, encoded by ABCC2 or ABCB1. PMID 17470524, 16258024. Closed in the default model.
- H+ + NADPH + O2 + atorvastatin-acid → H2O + NADP+ + 2-hydroxy-atorvastatin-acid / ortho-hydroxy-atorvastatin acid in the endoplasmic reticulum. oxidation of atorvastatin acid to 2-hydroxy-atorvastatin-acid in hepatocytes (EC 1.14.13.-, 1.14.14.1), encoded by CYP3A5 or CYP2C8 or CYP3A4. PMID 14531725, 9804052, 12036392, 15998357, 16388406, 18720283. Closed in the default model.
- 2-hydroxy-atorvastatin-acid / ortho-hydroxy-atorvastatin acid [endoplasmic reticulum] → 2-hydroxy-atorvastatin-acid / ortho-hydroxy-atorvastatin acid [cytosol]. 2HATVACIDitr, no gene assigned. Closed in the default model.
- UDP-glucuronate + 2-hydroxy-atorvastatin-lactone / ortho-hydroxy-atorvastatin lactone → H+ + UDP + 2-hydroxy-atorvastatin-lactone-glucuronide in the endoplasmic reticulum. glucuronidation of 2-hydroxy-atorvastatin-lactone in hepatocytes (EC 2.4.1.17), encoded by UGT1A3 or UGT1A4. PMID 17470524, 16258024. Closed in the default model.
- 2-hydroxy-atorvastatin-lactone-glucuronide [endoplasmic reticulum] → 2-hydroxy-atorvastatin-lactone-glucuronide [cytosol]. 2HATVLACGLUCitr, no gene assigned. Closed in the default model.
- ATP [cytosol] + H2O [cytosol] + 2-hydroxy-atorvastatin-lactone-glucuronide [cytosol] → ADP [cytosol] + H+ [cytosol] + Pi [cytosol] + 2-hydroxy-atorvastatin-lactone-glucuronide [extracellular]. efflux of 2-hydroxy-atorvastatin-lactone-glucuronide into bile, encoded by ABCC2 or ABCB1. PMID 17470524, 16258024. Closed in the default model.
- H+ + NADPH + O2 + atorvastatin-lactone → H2O + NADP+ + 2-hydroxy-atorvastatin-lactone / ortho-hydroxy-atorvastatin lactone in the endoplasmic reticulum. oxidation of atorvastatin lactone to 2-hydroxy-atorvastatin-lactone in hepatocytes (EC 1.14.13.-, 1.14.14.1), encoded by CYP3A5 or CYP3A4. PMID 14531725, 9804052, 12036392, 15998357, 16388406, 18720283. Closed in the default model.
- H+ + SAH + Tacrolimus → SAM + 31-DMT or M-II, 31-O-desmethyl tacrolimus in the endoplasmic reticulum. demethylation of tacrolimus to 31-O-desmethyl tacrolimus in hepatocytes, no gene assigned. PMID 16501005, 12190331, 7536652, 1382896. Closed in the default model.
- 31-DMT or M-II, 31-O-desmethyl tacrolimus [endoplasmic reticulum] → 31-DMT or M-II, 31-O-desmethyl tacrolimus [cytosol]. 31DMTitr, no gene assigned. Closed in the default model.
- ATP [cytosol] + H2O [cytosol] + 31-DMT or M-II, 31-O-desmethyl tacrolimus [cytosol] → ADP [cytosol] + H+ [cytosol] + Pi [cytosol] + 31-DMT or M-II, 31-O-desmethyl tacrolimus [extracellular]. efflux of 31-O-desmethyl tacrolimus into intestinal lumen by ABC transporter, no gene assigned. PMID 12190331. Closed in the default model.
- 31-DMT or M-II, 31-O-desmethyl tacrolimus [cytosol] → 31-DMT or M-II, 31-O-desmethyl tacrolimus [extracellular]. exit of 31-O-desmethyl tacrolimus into portal blood, no gene assigned. PMID 12676880, 8732283, 12676880. Closed in the default model.
- H+ + 2 NADPH + 2 O2 + pravastatin → 2 H2O + 2 NADP+ + 3'-alpha,5'beta-dihydroxy-pravastatin / 3'-alpha5'beta6'beta-trihydroxy pravastatin in the endoplasmic reticulum. conversion of pravastatin to 3-alpha-5-beta-dihydroxy pravastatin in entercoytes (EC 1.14.13.-), encoded by CYP3A4. PMID 9929499, 1680649, 9804052, 11192473. Closed in the default model.
- 3'-alpha,5'beta-dihydroxy-pravastatin / 3'-alpha5'beta6'beta-trihydroxy pravastatin [endoplasmic reticulum] → 3'-alpha,5'beta-dihydroxy-pravastatin / 3'-alpha5'beta6'beta-trihydroxy pravastatin [cytosol]. 35DHPVSitr, no gene assigned. Closed in the default model.
- 3'-alpha,5'beta-dihydroxy-pravastatin / 3'-alpha5'beta6'beta-trihydroxy pravastatin [cytosol] → 3'-alpha,5'beta-dihydroxy-pravastatin / 3'-alpha5'beta6'beta-trihydroxy pravastatin [extracellular]. 3-alpha-5-beta-dihydroxy pravastatin exit into portal blood, no gene assigned. PMID 11192473. Closed in the default model.
- HCO3- [cytosol] + 3'-alpha,5'beta-dihydroxy-pravastatin / 3'-alpha5'beta6'beta-trihydroxy pravastatin [extracellular] → HCO3- [extracellular] + 3'-alpha,5'beta-dihydroxy-pravastatin / 3'-alpha5'beta6'beta-trihydroxy pravastatin [cytosol]. uptake of 3-alpha-5-beta-dihydroxy pravastatin by hepatocytes, encoded by SLCO1B1 or SLCO2B1. PMID 17177112. Closed in the default model.
- H+ + NADPH + O2 + simvastatin lactone form → NADP+ + 3',5'-dihydrodiol-simvastatin-lactone form in the endoplasmic reticulum. formation of 3,5-dihydrodoil simvastatin (EC 1.14.13.-, 1.14.14.1), encoded by CYP2D6 or CYP3A5 or CYP2C8 or CYP3A4. PMID 9321523. Closed in the default model.
- 3',5'-dihydrodiol-simvastatin-lactone form [endoplasmic reticulum] → 3',5'-dihydrodiol-simvastatin-lactone form [cytosol]. 35DSMVitr, no gene assigned. Closed in the default model.
- ATP [cytosol] + H2O [cytosol] + 3',5'-dihydrodiol-simvastatin-lactone form [cytosol] → ADP [cytosol] + H+ [cytosol] + Pi [cytosol] + 3',5'-dihydrodiol-simvastatin-lactone form [extracellular]. efflux of 3,5-dihydrodiol-simvastatin-lactone form into bile, no gene assigned. Closed in the default model.
- H2O + 3''-hydroxy-lovastatin lactone form → H+ + 3''-hydroxy-lovastatin acid form in the cytosol. conversion of 3-hydroxy-lovastatin lactone to acid form (EC 3.1.1.2), encoded by PON3. PMID 1929403. Closed in the default model.
- ATP [cytosol] + H2O [cytosol] + 3''-hydroxy-lovastatin acid form [cytosol] → ADP [cytosol] + H+ [cytosol] + Pi [cytosol] + 3''-hydroxy-lovastatin acid form [extracellular]. release of 3-hydroxy-lovastatin acid form into bile, no gene assigned. PMID 1929403. Closed in the default model.
- H+ + NADPH + O2 + pravastatin → H2O + NADP+ + 3'-S-hydroxy-pravastatin in the endoplasmic reticulum. oxidation of pravastatin to 3-hydroxy pravastatin in hepatocytes (EC 1.14.13.-, 1.14.13.30), encoded by CYP3A4 or CYP4F2 or CYP4F3. PMID 9929499, 1680649, 9804052, 11192473. Closed in the default model.
- 3'-S-hydroxy-pravastatin [endoplasmic reticulum] → 3'-S-hydroxy-pravastatin [cytosol]. 3HPVSitr, no gene assigned. Closed in the default model.
- ATP [cytosol] + H2O [cytosol] + 3'-S-hydroxy-pravastatin [cytosol] → ADP [cytosol] + H+ [cytosol] + Pi [cytosol] + 3'-S-hydroxy-pravastatin [extracellular]. efflux of 3-S-hydroxy-pravastatin into bile, encoded by ABCC2 or ABCB11 or ABCG2. PMID 16714062, 17177112. Closed in the default model.
- 3'-S-hydroxy-pravastatin [cytosol] ⇌ 3'-S-hydroxy-pravastatin [extracellular]. 3-hydroxy pravastatin exit into portal blood, no gene assigned. PMID 11192473.
- HCO3- [cytosol] + 3'-S-hydroxy-pravastatin [extracellular] → HCO3- [extracellular] + 3'-S-hydroxy-pravastatin [cytosol]. uptake of 3-hydroxy pravastatin by hepatocytes, encoded by SLCO1B1 or SLCO2B1. PMID 17177112. Closed in the default model.
- ATP + CoA + 3'-S-hydroxy-pravastatin → AMP + PPi + 3'-S-hydroxy-pravastatin-CoA in the cytosol. 3HPVSCOAhc, no gene assigned.
- H2O + 3'-hydroxy-simvastatin-lactone form → H+ + 3'-hydroxy-simvastatin-acid form in the cytosol. conversion of 3-hydroxy simvastatin lactone to acid form (EC 3.1.1.2), encoded by PON3. PMID 1976071, 9321523. Closed in the default model.
- ATP [cytosol] + H2O [cytosol] + 3'-hydroxy-simvastatin-acid form [cytosol] → ADP [cytosol] + H+ [cytosol] + Pi [cytosol] + 3'-hydroxy-simvastatin-acid form [extracellular]. efflux of 3-hydroxy-simvastatin-acid form into bile, no gene assigned. Closed in the default model.
- 6'-beta-hydroxy simvastatin lactone → 3'-hydroxy-simvastatin-lactone form in the endoplasmic reticulum. acid catalyzed rearrangement of 6-beta-hydroxy-simvastatin to 3-hydroxy simvastatin (EC 1.14.13.-, 1.14.14.1), encoded by CYP2D6 or CYP3A5 or CYP2C8 or CYP3A4. PMID 9321523, 9804052, 1976071, 1971563, 15998357, 9217719, 16388406. Closed in the default model.
- 3'-hydroxy-simvastatin-lactone form [endoplasmic reticulum] → 3'-hydroxy-simvastatin-lactone form [cytosol]. 3HSMVitr, no gene assigned. Closed in the default model.
- pravastatin → 3-alpha-iso-pravastatin in the cytosol. isomerization of pravastatin to 3-alpha-iso-pravastatin in hepatocytes, no gene assigned. PMID 9929499, 1680649, 11192473, 9804052. Closed in the default model.
- H+ + NADPH + O2 + acetaminophen/paracetamol → H2O + NADP+ + 3-hydroxy-acetaminophen in the endoplasmic reticulum. oxidation of acetaminophen to 3-OH-acetaminophen in hepatocytes (EC 1.14.13.-), encoded by CYP2E1 or CYP2A6. PMID 11095574. Closed in the default model.
- ATP [cytosol] + H2O [cytosol] + 4-beta-OH-gliclazide [cytosol] → ADP [cytosol] + H+ [cytosol] + Pi [cytosol] + 4-beta-OH-gliclazide [extracellular]. excretion of 4-beta-OH-gliclazide into bile, no gene assigned. PMID 1794262. Closed in the default model.
- H+ + NADPH + O2 + Gliclazide → H2O + NADP+ + 4-beta-OH-gliclazide in the endoplasmic reticulum. oxidation of gliclazide to 4-beta-OH-gliclazide in hepatocytes, no gene assigned. PMID 18204476, 1794262, 17517049, 8825191, 3984386. Closed in the default model.
- 4-beta-OH-gliclazide [endoplasmic reticulum] → 4-beta-OH-gliclazide [cytosol]. 4BHGLZitr, no gene assigned. Closed in the default model.
- 4-beta-OH-gliclazide [cytosol] → 4-beta-OH-gliclazide [extracellular]. excretion of 4-beta-OH-gliclazide into hepatic vein, no gene assigned. PMID 8825191. Closed in the default model.
- H+ + NADPH + O2 + atorvastatin-acid → H2O + NADP+ + 4-hydroxy-atorvastatin-acid / para-hydroxy-atorvastatin acid in the endoplasmic reticulum. oxidation of atorvastatin acid to 4-hydroxy-atorvastatin-acid in hepatocytes (EC 1.14.13.-, 1.14.14.1), encoded by CYP3A5 or CYP2C8 or CYP3A4. PMID 14531725, 9804052, 12036392, 15998357, 16388406, 18720283. Closed in the default model.
- 4-hydroxy-atorvastatin-acid / para-hydroxy-atorvastatin acid [endoplasmic reticulum] → 4-hydroxy-atorvastatin-acid / para-hydroxy-atorvastatin acid [cytosol]. 4HATVACIDitr, no gene assigned. Closed in the default model.
- ATP [cytosol] + H2O [cytosol] + 4-hydroxy-atorvastatin-acid / para-hydroxy-atorvastatin acid [cytosol] → ADP [cytosol] + H+ [cytosol] + Pi [cytosol] + 4-hydroxy-atorvastatin-acid / para-hydroxy-atorvastatin acid [extracellular]. efflux of 4-hydroxy-atorvastatin-acid into bile, encoded by ABCC2 or ABCB1. PMID 17470524, 16258024. Closed in the default model.
- HCO3- [cytosol] + 4-hydroxy-atorvastatin-acid / para-hydroxy-atorvastatin acid [extracellular] → HCO3- [extracellular] + 4-hydroxy-atorvastatin-acid / para-hydroxy-atorvastatin acid [cytosol]. uptake of 4-hydroxy-atorvastatin-acid into hepatocytes, encoded by SLCO1B1 or SLCO2B1. Closed in the default model.
- 4-hydroxy-atorvastatin-acid / para-hydroxy-atorvastatin acid [cytosol] → 4-hydroxy-atorvastatin-acid / para-hydroxy-atorvastatin acid [extracellular]. efflux of 4-hydroxy-atorvastatin-acid into portal blood, no gene assigned. PMID 14531725, 9804052, 12036392, 18720283. Closed in the default model.
- ATP + 4-hydroxy-atorvastatin-acid / para-hydroxy-atorvastatin acid → AMP + PPi + 4-hydroxy-atorvastatin-lactone / para-hydroxy-atorvastatin lactone in the cytosol. conversion of 4-hydroxy-atorvastatin-lactone to its acid form in hepatocytes, no gene assigned. PMID 11038166, 14531725, 11950779. Closed in the default model.
- H2O + 4-hydroxy-atorvastatin-lactone / para-hydroxy-atorvastatin lactone → H+ + 4-hydroxy-atorvastatin-acid / para-hydroxy-atorvastatin acid in the cytosol. conversion of 4-hydroxy-atorvastatin-lactone to its acid form in hepatocytes (EC 3.1.1.2), encoded by PON3. PMID 11038166, 14531725, 11950779. Closed in the default model.
- ATP [cytosol] + H2O [cytosol] + 4-hydroxy-atorvastatin-lactone / para-hydroxy-atorvastatin lactone [cytosol] → ADP [cytosol] + H+ [cytosol] + Pi [cytosol] + 4-hydroxy-atorvastatin-lactone / para-hydroxy-atorvastatin lactone [extracellular]. efflux of 4-hydroxy-atorvastatin-lactone into bile, encoded by ABCC2 or ABCB1. PMID 17470524, 16258024. Closed in the default model.
- HCO3- [cytosol] + 4-hydroxy-atorvastatin-lactone / para-hydroxy-atorvastatin lactone [extracellular] → HCO3- [extracellular] + 4-hydroxy-atorvastatin-lactone / para-hydroxy-atorvastatin lactone [cytosol]. uptake of 4-hydroxy-atorvastatin-lactone into hepatocytes, encoded by SLCO1B1 or SLCO2B1. Closed in the default model.
- 4-hydroxy-atorvastatin-lactone / para-hydroxy-atorvastatin lactone [cytosol] → 4-hydroxy-atorvastatin-lactone / para-hydroxy-atorvastatin lactone [extracellular]. efflux of 4-hydroxy-atorvastatin-lactone into portal blood, no gene assigned. PMID 14531725, 9804052, 12036392, 18720283. Closed in the default model.
- H+ + NADPH + O2 + atorvastatin-lactone → H2O + NADP+ + 4-hydroxy-atorvastatin-lactone / para-hydroxy-atorvastatin lactone in the endoplasmic reticulum. oxidation of atorvastatin lactone to 4-hydroxy-atorvastatin-lactone in hepatocytes (EC 1.14.13.-, 1.14.14.1), encoded by CYP3A5 or CYP3A4. PMID 14531725, 9804052, 12036392, 15998357, 16388406, 18720283. Closed in the default model.
- 4-hydroxy-atorvastatin-lactone / para-hydroxy-atorvastatin lactone [endoplasmic reticulum] → 4-hydroxy-atorvastatin-lactone / para-hydroxy-atorvastatin lactone [cytosol]. 4HATVLACitr, no gene assigned. Closed in the default model.
- 4-OH-midazolam-glucuronide [cytosol] → 4-OH-midazolam-glucuronide [extracellular]. efflux of 4-OH-midazolam-glucuronide into hepatic vein, no gene assigned. PMID 18256203, 7199324. Closed in the default model.
- UDP-glucuronate + 4-OH-midazolam → H+ + UDP + 4-OH-midazolam-glucuronide in the endoplasmic reticulum. glucuronidation of 4-OH-midazolam in enterocytes, encoded by UGT2B4 or UGT2B7 or UGT1A4. PMID 8689807, 3196361, 8185679, 18256203, 17998299. Closed in the default model.

Subsystem: Drug metabolism